SRR9222274.asm1 (Gibbons-Lab/2021_microbiome_course_data): Glutamate metabolism
Organism: an organism or community that the file does not name
8 reactions and 11 genes.
The model file names no subsystems; reactions are grouped by the subsystem or pathway that their identifiers have in BiGG, VMH, KEGG or MetaCyc, so a group may be only a fragment of its pathway.

reaction | equation | compartment | EC | gene rule | PMID
Glutaminase | L-Glutamine + H2O -> L-Glutamate + Ammonium | periplasm | 1.4.1.13, 1.4.7.1, 3.5.1.2, 3.5.1.38, 4.3.3.6, 6.3.4.2, 6.3.5.2, 6.3.5.4, 6.3.5.5 | k141_54_10 | -
UDP N acetylglucosamine diphosphorylase | N-Acetyl-D-glucosamine 1-phosphate + H+ + UTP <-> Diphosphate + UDP-N-acetyl-D-galactosamine | cytosol | 2.7.7.23 | k141_131_25 | -
Glutamine synthetase | ATP + L-Glutamate + Ammonium -> ADP + L-Glutamine + H+ + Phosphate | cytosol | 6.3.1.2 | k141_239_121 | -
Glutaminase | L-Glutamine + H2O -> L-Glutamate + Ammonium | cytosol | 1.4.1.13, 1.4.7.1, 3.5.1.2, 3.5.1.38, 4.3.3.6, 6.3.4.2, 6.3.5.2, 6.3.5.4, 6.3.5.5 | k141_1_68 or k141_20_6 or k141_20_7 or k141_53_28 | -
Glutamate dehydrogenase  NAD | L-Glutamate + H2O + Nicotinamide adenine dinucleotide <-> 2-Oxoglutarate + H+ + Nicotinamide adenine dinucleotide - reduced + Ammonium | cytosol | 1.4.1.2, 1.4.1.3, 1.4.1.4 | k141_103_11 | -
Glutamate dehydrogenase (NADP) | L-Glutamate + H2O + Nicotinamide adenine dinucleotide phosphate <-> 2-Oxoglutarate + H+ + Nicotinamide adenine dinucleotide phosphate - reduced + Ammonium | cytosol | 1.4.1.13, 1.4.1.3, 1.4.1.4 | k141_103_11 or (k141_103_9 and k141_53_28) | -
Glutamate synthase  NADH2 | 2-Oxoglutarate + L-Glutamine + H+ + Nicotinamide adenine dinucleotide - reduced -> 2 L-Glutamate + Nicotinamide adenine dinucleotide | cytosol | 1.4.1.14 | k141_103_9 or k141_53_28 or (k141_103_8 and k141_103_9) | -
Glutamate synthase (NADPH) | 2-Oxoglutarate + L-Glutamine + H+ + Nicotinamide adenine dinucleotide phosphate - reduced -> 2 L-Glutamate + Nicotinamide adenine dinucleotide phosphate | cytosol | 1.4.1.13 | k141_103_9 or k141_20_56 or k141_53_28 or (k141_103_8 and k141_103_9) or (k141_103_9 and k141_53_28) | -